One subsystem of Path2Models BMID000000141073, a genome-scale metabolic model of Mycobacterium gilvum (strain PYR-GCK): 29 reactions and 83 genes.
The model assigns no subsystems; reactions are grouped by the KEGG pathway of their KEGG reaction, so a group may be only a fragment of its pathway. Arrows are two-way because the pipeline did not curate directions.

1. isocitrate hydro-lyase (cis-aconitate-forming), EC 4.2.1.3
   H2O + cis-aconitate(3-) <=> isocitrate(3-)  (intracellular)
   Genes: Mflv_3665

2. isocitrate glyoxylate-lyase (succinate-forming), EC 4.1.3.1
   isocitrate(3-) <=> succinate(2-) + glyoxylate  (intracellular)
   Genes: Mflv_0107 or Mflv_3260

3. acetyl-CoA:glyoxylate C-acetyltransferase (thioester-hydrolysing, carboxymethyl-forming), EC 2.3.3.9, 4.1.3.2
   H2O + acetyl-CoA(4-) + glyoxylate <=> H(+) + CoA + (S)-malate  (intracellular)
   Genes: Mflv_3367 or MetaCyc_GHK8_3403_MONOMER

4. (S)-malate:NAD+ oxidoreductase, EC 1.1.1.299, 1.1.1.37, 1.1.1.38
   H(+) + NADH(2-) + oxaloacetate <=> NAD(+) + (S)-malate  (intracellular)
   Genes: Mflv_3339 or MetaCyc_GHK8_3375_MONOMER

5. Formate:NAD+ oxidoreductase, EC 1.2.1.2
   formate + NAD(+) <=> NADH(2-) + CO(2)  (intracellular)
   Genes: Mflv_2249 or Mflv_3288 or MetaCyc_GHK8_2270_MONOMER or MetaCyc_GHK8_2625_MONOMER or MetaCyc_GHK8_3324_MONOMER

6. Oxalate carboxy-lyase, EC 4.1.1.2
   H(+) + oxalate(2-) <=> CO(2) + formate  (intracellular)
   Genes: Mflv_4437

7. glycine synthase, EC 1.4.4.2, 1.8.1.4, 2.1.2.10
   glycine + (6S)-5,6,7,8-tetrahydrofolate + NAD(+) <=> NADH(2-) + CO(2) + NH4(+) + (6R)-5,10-methylenetetrahydrofolate  (intracellular)
   Genes: Mflv_3403 or Mflv_2939 or Mflv_5134 or MetaCyc_GHK8_3434_MONOMER

8. 5,10-Methylenetetrahydrofolate:glycine hydroxymethyltransferase, EC 2.1.2.1
   (6R)-5,10-methylenetetrahydrofolate + H2O + glycine <=> L-serine + (6S)-5,6,7,8-tetrahydrofolate  (intracellular)
   Genes: Mflv_2060 or Mflv_2939 or Mflv_5134 or MetaCyc_GHK8_2081_MONOMER

9. L-Serine:glyoxylate aminotransferase, EC 2.6.1.45
   L-serine + glyoxylate <=> glycine + 3-hydroxypyruvate  (intracellular)
   Genes: Mflv_2060

10. hydroxypyruvate aldose-ketose-isomerase, EC 5.3.1.22
   3-hydroxypyruvate <=> 2-hydroxy-3-oxopropanoate  (intracellular)
   Genes: Mflv_2604

11. 10-Formyltetrahydrofolate amidohydrolase, EC 3.5.1.10
   H2O + 10-formyltetrahydrofolate(2-) <=> H(+) + formate + (6S)-5,6,7,8-tetrahydrofolate  (intracellular)
   Genes: Mflv_5090 or MetaCyc_GHK8_5140_MONOMER

12. Formamide amidohydrolase, EC 3.5.1.49
   formamide + H2O <=> NH4(+) + formate  (intracellular)
   Genes: MetaCyc_GHK8_5200_MONOMER

13. L-Glutamate:ammonia ligase (ADP-forming), EC 6.3.1.2
   H(+) + L-glutamine zwitterion + ADP + phosphate <=> NH4(+) + ATP + L-glutamate  (intracellular)
   Genes: Mflv_1300 or Mflv_2596 or Mflv_2909 or Mflv_2928 or Mflv_3319 or Mflv_4065 or Mflv_2331 or MetaCyc_GHK8_2627_MONOMER or MetaCyc_GHK8_3355_MONOMER or MetaCyc_GHK8_1310_MONOMER or MetaCyc_GHK8_2944_MONOMER or MetaCyc_GHK8_2963_MONOMER or MetaCyc_GHK8_4111_MONOMER

14. L-glutamate:ferredoxin oxidoreductase (transaminating), EC 1.4.7.1
   2 H(+) + 2 reduced ferredoxin + 2-oxoglutarate + L-glutamine zwitterion <=> 2 oxidized ferredoxin + 2 L-glutamate  (intracellular)
   Genes: Mflv_1114 or Mflv_3593 or MetaCyc_GHK8_1307_MONOMER or MetaCyc_GHK8_1308_MONOMER or MetaCyc_GHK8_3634_MONOMER or MetaCyc_GHK8_1118_MONOMER or MetaCyc_GHK8_3635_MONOMER

15. Glycolate:NAD+ oxidoreductase, EC 1.1.1.26, 1.1.1.29, 1.1.1.79
   H(+) + NADH(2-) + glyoxylate <=> glycolate + NAD(+)  (intracellular)
   Genes: Mflv_2230 or Mflv_5059

16. Glycolate:oxygen 2-oxidoreductase, EC 1.1.3.-, 1.1.3.15
   hydrogen peroxide + glyoxylate <=> glycolate + dioxygen  (intracellular)
   Genes: Mflv_2230 or Mflv_5059

17. glycolate:NADP+ oxidoreductase, EC 1.1.1.26, 1.1.1.79
   H(+) + NADPH + glyoxylate <=> glycolate + NADP(+)  (intracellular)
   Genes: Mflv_2230 or Mflv_5059

18. glycolate:acceptor 2-oxidoreductase, EC 1.1.99.14
   AH2 + glyoxylate <=> glycolate + an oxidized electron acceptor  (intracellular)
   Genes: Mflv_2230 or Mflv_5059

19. hydrogen-peroxide:hydrogen-peroxide oxidoreductase, EC 1.11.1.21, 1.11.1.6
   2 H2O + dioxygen <=> 2 hydrogen peroxide  (intracellular)
   Genes: Mflv_1308 or Mflv_3446 or MetaCyc_GHK8_1318_MONOMER or MetaCyc_GHK8_3482_MONOMER or MetaCyc_GHK8_3487_MONOMER

20. D-Ribulose 1,5-bisphosphate oxygenase, EC 4.1.1.-, 4.1.1.39
   2 H(+) + 3-phospho-D-glycerate + 2-phosphonatoglycolate(3-) <=> D-ribulose 1,5-bisphosphate(4-) + dioxygen  (intracellular)
   Genes: Mflv_3311 or Mflv_4008

21. citrate hydro-lyase (cis-aconitate-forming), EC 4.2.1.3, 4.2.1.4
   H2O + cis-aconitate(3-) <=> citrate  (intracellular)
   Genes: Mflv_3665 or MetaCyc_GHK8_3707_MONOMER

22. acetyl-CoA:oxaloacetate C-acetyltransferase (thioester-hydrolysing), EC 2.3.3.1, 2.3.3.3, 4.1.3.7
   H2O + acetyl-CoA(4-) + oxaloacetate <=> H(+) + CoA + citrate  (intracellular)
   Genes: Mflv_1726 or Mflv_1729 or Mflv_2209 or Mflv_2556 or Mflv_4009 or MetaCyc_GHK8_1743_MONOMER or MetaCyc_GHK8_1746_MONOMER

23. Acetyl-CoA:acetyl-CoA C-acetyltransferase, EC 2.3.1.16, 2.3.1.9
   CoA + acetoacetyl-CoA(4-) <=> 2 acetyl-CoA(4-)  (intracellular)
   Genes: Mflv_0411 or Mflv_1347 or Mflv_1484 or Mflv_1507 or Mflv_1536 or Mflv_1691 or Mflv_1808 or Mflv_1869 or Mflv_2040 or Mflv_2340 or Mflv_3340 or Mflv_4356 or Mflv_4368 or Mflv_4625

24. ATP:(R)-glycerate 3-phosphotransferase, EC 2.7.1.31
   H(+) + 3-phospho-D-glycerate + ADP <=> D-glycerate + ATP  (intracellular)
   Genes: Mflv_2944 or MetaCyc_GHK8_2979_MONOMER

25. (R)-Methylmalonyl-CoA CoA-carbonylmutase, EC 5.4.99.2
   succinyl-CoA(5-) <=> (R)-methylmalonyl-CoA(5-)  (intracellular)
   Genes: Mflv_2387 or Mflv_2388 or Mflv_3649 or Mflv_3650

26. Methylmalonyl-CoA epimerase, EC 5.1.99.1
   (R)-methylmalonyl-CoA(5-) <=> (S)-methylmalonyl-CoA(5-)  (intracellular)
   Genes: Mflv_2339

27. Propanoyl-CoA:carbon-dioxide ligase (ADP-forming), EC 6.4.1.3
   H(+) + (S)-methylmalonyl-CoA(5-) + ADP + phosphate <=> ATP + bicarbonate + propionyl-CoA(4-)  (intracellular)
   Genes: Mflv_4774

28. (2S)-ethylmalonyl-CoA epimerase, EC 5.1.99.1
   (2S)-ethylmalonyl-CoA <=> (S)-ethylmalonyl-CoA  (intracellular)
   Genes: Mflv_2339

29. (3R)-3-Hydroxybutanoyl-CoA hydro-lyase, EC 1.1.1.36, 4.2.1.55
   H2O + crotonoyl-CoA(4-) <=> (R)-3-hydroxybutanoyl-CoA(4-)  (intracellular)
   Genes: MetaCyc_GHK8_2057_MONOMER

Subsystem: Glyoxylate and dicarboxylate metabolism